Pathway: Metabolic pathways - Bacillus anthracis HYU01 (part 5 of 8)
KEGG pathway banh01100
Organism: Bacillus anthracis HYU01 (Prokaryotes > Bacteria > Bacilli > Bacillus)
Genes are placed on KEGG's reference pathway by orthology. The organism may not use every step.

## Serine biosynthesis, glycerate-3P => serine (module M00020, partly present)
Step 2: 3-Phosphonooxypyruvate <=> O-Phospho-L-serine. O-Phospho-L-serine + 2-Oxoglutarate <=> 3-Phosphonooxypyruvate + L-Glutamate (R04173, EC 2.6.1.52). Catalysed by phosphoserine aminotransferase: HYU01_16290.
Step 3: O-Phospho-L-serine <=> L-Serine. Reaction R00582. No gene is listed for this step.

## Acylglycerol degradation (module M00098, partly present)
Step 1: Triacylglycerol <=> 1,2-Diacyl-sn-glycerol. Triacylglycerol + H2O <=> 1,2-Diacyl-sn-glycerol + Fatty acid (R02250, EC 3.1.1.3). Catalysed by triacylglycerol lipase: HYU01_12935, HYU01_24915.
Step 2: 1,2-Diacyl-sn-glycerol <=> 1-Acylglycerol. 1,2-Diacyl-sn-glycerol + H2O <=> 1-Acylglycerol + Fatty acid (R02687, EC 3.1.1.3). Catalysed by triacylglycerol lipase: HYU01_12935, HYU01_24915.
Step 3: 1-Acylglycerol <=> Glycerol. Reaction R01351. No gene is listed for this step.

## Glycogen degradation, glycogen => glucose-6P (module M00855, partly present)
Step 1: Starch <=> D-Glucose 1-phosphate. Starch + Orthophosphate <=> Amylose + D-Glucose 1-phosphate (R02111, EC 2.4.1.1). Catalysed by glycogen phosphorylase: HYU01_24925; pullulanase: HYU01_13535, HYU01_24130.
Step 2: D-Glucose 1-phosphate <=> D-Glucose 6-phosphate (R08639, EC 5.4.2.2). Catalysed by phosphoglucomutase: HYU01_25210.

## Kanosamine biosynthesis, glucose-6P => kanosamine (module M00877, partly present)
Step 1: D-Glucose 6-phosphate <=> 3-Dehydro-D-glucose 6-phosphate. D-Glucose 6-phosphate + NAD+ <=> 3-Dehydro-D-glucose 6-phosphate + NADH + H+ (R10519, EC 1.1.1.361). Catalysed by glucose-6-phosphate 3-dehydrogenase: HYU01_16115.
Step 2: 3-Dehydro-D-glucose 6-phosphate <=> Kanosamine 6-phosphate. Reaction R10698. No gene is listed for this step.
Step 3: Kanosamine 6-phosphate <=> Kanosamine. Kanosamine 6-phosphate + H2O <=> Kanosamine + Orthophosphate (R10547, EC 3.1.3.92). Catalysed by kanosamine-6-phosphate phosphatase: HYU01_16120.

## Guanine ribonucleotide degradation, GMP => Urate (module M00959, partly present)
Step 1: GMP <=> Guanosine. GMP + H2O <=> Guanosine + Orthophosphate (R01227, EC 3.1.3.5). Catalysed by 5'-nucleotidase: HYU01_21110, HYU01_25485; 5'-nucleotidase / UDP-sugar diphosphatase: HYU01_15580.
Step 2: Guanosine <=> Guanine. Guanosine + Orthophosphate <=> Guanine + alpha-D-Ribose 1-phosphate (R02147, EC 2.4.2.1). Catalysed by purine-nucleoside phosphorylase: HYU01_21040; purine-nucleoside phosphorylase: HYU01_07520; purine-nucleoside/S-methyl-5'-thioadenosine phosphorylase / adenosine deaminase: HYU01_19750.
Step 3: Guanine <=> Xanthine. Reaction R01676. No gene is listed for this step.
Step 4: Xanthine <=> Urate. Reaction R02103 or R02107. No gene is listed for this step.

## GDP-Man biosynthesis, Man => GDP-Man (module M01015, partly present)
Step 1: D-Mannose <=> D-Mannose 6-phosphate. Reaction R01326. No gene is listed for this step.
Step 2: D-Mannose 6-phosphate <=> D-Mannose 1-phosphate (R01818, EC 5.4.2.8). Catalysed by mannose-1-phosphate guanylyltransferase / phosphomannomutase: HYU01_21915.
Step 3: D-Mannose 1-phosphate <=> GDP-mannose. GTP + D-Mannose 1-phosphate <=> Diphosphate + GDP-mannose (R00885, EC 2.7.7.13). Catalysed by mannose-1-phosphate guanylyltransferase / phosphomannomutase: HYU01_21915.

## Further reactions
  Propenoyl-CoA <=> Propanoyl-CoA. Propanoyl-CoA + NADP+ <=> Propenoyl-CoA + NADPH + H+ (R00919, EC 1.3.1.-). Catalysed by acrylyl-CoA reductase (NADPH): HYU01_04285.
  (S)-Methylmalonyl-CoA <=> (R)-Methylmalonyl-CoA. (R)-Methylmalonyl-CoA <=> (S)-Methylmalonyl-CoA (R02765, EC 5.1.99.1). Catalysed by methylmalonyl-CoA/ethylmalonyl-CoA epimerase: HYU01_09585.
  Catechol <=> 2-Hydroxymuconate semialdehyde. Catechol + Oxygen <=> 2-Hydroxymuconate semialdehyde (R00816, EC 1.13.11.2). Catalysed by catechol 2,3-dioxygenase: HYU01_17550, HYU01_22375.
  2-Hydroxymuconate <=> gamma-Oxalocrotonate (R03966, EC 5.3.2.6). Catalysed by 4-oxalocrotonate tautomerase: HYU01_27460.
  Acetaldehyde <=> Acetyl-CoA. Acetaldehyde + CoA + NAD+ <=> Acetyl-CoA + NADH + H+ (R00228, EC 1.2.1.10). Catalysed by acetaldehyde dehydrogenase / alcohol dehydrogenase: HYU01_22430.
  4-Methylcatechol <=> 2-Hydroxy-5-methyl-cis,cis-muconic semialdehyde. 4-Methylcatechol + Oxygen <=> 2-Hydroxy-5-methyl-cis,cis-muconic semialdehyde (R05295, EC 1.13.11.2). Catalysed by catechol 2,3-dioxygenase: HYU01_17550, HYU01_22375.
  2-Hydroxy-5-methyl-cis,cis-muconate <=> 2-Oxo-5-methyl-cis-muconate (R05389, EC 5.3.2.6). Catalysed by 4-oxalocrotonate tautomerase: HYU01_27460.
  3-Oxo-OPC8-CoA <=> OPC6-CoA. OPC6-CoA + Acetyl-CoA <=> CoA + 3-Oxo-OPC8-CoA (R07891, EC 2.3.1.16). Catalysed by acetyl-CoA acyltransferase: HYU01_25665.
  3-Oxo-OPC6-CoA <=> OPC4-CoA. OPC4-CoA + Acetyl-CoA <=> CoA + 3-Oxo-OPC6-CoA (R07895, EC 2.3.1.16). Catalysed by acetyl-CoA acyltransferase: HYU01_25665.
  3-Oxo-OPC4-CoA <=> (+)-7-Isojasmonic acid CoA. (+)-7-Isojasmonic acid CoA + Acetyl-CoA <=> CoA + 3-Oxo-OPC4-CoA (R07899, EC 2.3.1.16). Catalysed by acetyl-CoA acyltransferase: HYU01_25665.
  Pyruvate <=> Oxaloacetate. ATP + Pyruvate + HCO3- <=> ADP + Orthophosphate + Oxaloacetate (R00344, EC 6.4.1.1). Catalysed by pyruvate carboxylase: HYU01_20335.
  Acetoacetyl-CoA <=> (R)-3-Hydroxybutanoyl-CoA. (R)-3-Hydroxybutanoyl-CoA + NADP+ <=> Acetoacetyl-CoA + NADPH + H+ (R01977, EC 1.1.1.36). Catalysed by acetoacetyl-CoA reductase: HYU01_06765.
  (R)-3-Hydroxybutanoyl-CoA <=> Crotonoyl-CoA. (R)-3-Hydroxybutanoyl-CoA <=> Crotonoyl-CoA + H2O (R03027, EC 4.2.1.55). Catalysed by 3-hydroxybutyryl-CoA dehydratase: HYU01_06745, HYU01_09675.
  (2S)-Ethylmalonyl-CoA <=> (2R)-Ethylmalonyl-CoA (R09979, EC 5.1.99.1). Catalysed by methylmalonyl-CoA/ethylmalonyl-CoA epimerase: HYU01_09585.
  2-Oxoglutarate <=> L-Glutamate. L-Glutamate + NADP+ + H2O <=> 2-Oxoglutarate + Ammonia + NADPH + H+ (R00248, EC 1.4.1.13). Catalysed by glutamate synthase (NADPH) large chain: HYU01_02810.
  D-Erythrose 4-phosphate + Glycerone phosphate <=> Sedoheptulose 1,7-bisphosphate. Sedoheptulose 1,7-bisphosphate <=> Glycerone phosphate + D-Erythrose 4-phosphate (R01829, EC 4.1.2.13). Catalysed by fructose-bisphosphate aldolase, class II: HYU01_12490, HYU01_27250.
  (5S,6S)-6-Amino-5-hydroxycyclohexa-1,3-diene-1-carboxylate <=> (1R,6S)-6-Amino-5-oxocyclohex-2-ene-1-carboxylate (R09707, EC 5.3.3.17). Catalysed by trans-2,3-dihydro-3-hydroxyanthranilate isomerase: HYU01_17000.
  5-Aminopentanoate <=> 5-Oxopentanoate. 5-Aminopentanoate + 2-Oxoglutarate <=> 5-Oxopentanoate + L-Glutamate (R02274, EC 2.6.1.48). Catalysed by 4-aminobutyrate aminotransferase / (S)-3-amino-2-methylpropionate transaminase / 5-aminovalerate transaminase: HYU01_01755.
  5-Oxopentanoate <=> Glutarate. 5-Oxopentanoate + NAD+ + H2O <=> Glutarate + NADH + H+ (R02401, EC 1.2.1.20). Catalysed by succinate-semialdehyde dehydrogenase / glutarate-semialdehyde dehydrogenase: gabD.
  L-Lysine <=> D-Lysine (R00460, EC 5.1.1.10). Catalysed by amino-acid racemase: HYU01_11085, HYU01_24385.
  Hydroxypyruvate <=> D-Glycerate. D-Glycerate + NAD+ <=> Hydroxypyruvate + NADH + H+ (R01388, EC 1.1.1.81). Catalysed by glyoxylate/hydroxypyruvate/2-ketogluconate reductase: HYU01_25125.
  D-Glycerate <=> 2-Phospho-D-glycerate. D-Glycerate + ATP <=> 2-Phospho-D-glycerate + ADP (R08572, EC 2.7.1.165). Catalysed by glycerate 2-kinase: HYU01_00880, HYU01_11020.
  2-Phosphoglycolate <=> Glycolate. 2-Phosphoglycolate + H2O <=> Glycolate + Orthophosphate (R01334, EC 3.1.3.18). Catalysed by phosphoglycolate phosphatase: HYU01_01750, HYU01_11070, HYU01_11130.
  Glycolate + Oxygen <=> Glyoxylate + Hydrogen peroxide (R00475, EC 1.1.3.15). Catalysed by glycolate dehydrogenase FAD-linked subunit: HYU01_06670; glycolate dehydrogenase iron-sulfur subunit: HYU01_06665.
  Hydroxypyruvate <=> D-Glycerate. D-Glycerate + NADP+ <=> Hydroxypyruvate + NADPH + H+ (R01392, EC 1.1.1.79, 1.1.1.81). Catalysed by glyoxylate/hydroxypyruvate/2-ketogluconate reductase: HYU01_25125.
  Uridine <=> alpha-D-Ribose 1-phosphate. Uridine + Orthophosphate <=> Uracil + alpha-D-Ribose 1-phosphate (R01876, EC 2.4.2.2). Catalysed by pyrimidine-nucleoside phosphorylase: deoA (HYU01_09510), deoA (HYU01_21035).
  D-Ribulose 1-phosphate <=> Glycerone phosphate. D-Ribulose 1-phosphate <=> Glycerone phosphate + Glycolaldehyde (R12696, EC 4.1.2.17). Catalysed by L-fuculose-phosphate aldolase: HYU01_01870.
  2-Methoxy-6-all-trans-polyprenyl-1,4-benzoquinol <=> 5-Methoxy-2-methyl-3-(all-trans-polyprenyl)benzene-1,4-diol. S-Adenosyl-L-methionine + 2-Methoxy-6-all-trans-polyprenyl-1,4-benzoquinol <=> S-Adenosyl-L-homocysteine + 5-Methoxy-2-methyl-3-(all-trans-polyprenyl)benzene-1,4-diol (R09737, EC 2.1.1.201). Catalysed by demethylmenaquinone methyltransferase / 2-methoxy-6-polyprenyl-1,4-benzoquinol methylase: HYU01_07775.
  UDP-glucose <=> UDP-glucuronate. UDP-glucose + H2O + 2 NAD+ <=> UDP-glucuronate + 2 NADH + 2 H+ (R00286, EC 1.1.1.22). Catalysed by UDPglucose 6-dehydrogenase: HYU01_26540, HYU01_28615.
  Cob(II)yrinate a,c diamide <=> Adenosyl cobyrinate a,c diamide. 2 ATP + 2 Cob(II)yrinate a,c diamide + [Reduced NADPH---hemoprotein reductase] <=> 2 Triphosphate + 2 Adenosyl cobyrinate a,c diamide + [Oxidized NADPH---hemoprotein reductase] (R12184, EC 2.5.1.17). Catalysed by cob(I)alamin adenosyltransferase: HYU01_07600.
  2-Hydroxy-6-ketononatrienedioate <=> 2-Hydroxy-2,4-pentadienoate. 2-Hydroxy-6-ketononatrienedioate + H2O <=> 2-Hydroxy-2,4-pentadienoate + Fumarate (R06789, EC 3.7.1.14). Catalysed by 2-hydroxy-6-oxonona-2,4-dienedioate hydrolase: HYU01_16390.
  (3S)-3-Hydroxyadipyl-CoA <=> 3-Oxoadipyl-CoA. (3S)-3-Hydroxyadipyl-CoA + NAD+ <=> 3-Oxoadipyl-CoA + NADH + H+ (R06941, EC 1.1.1.157). Catalysed by 3-hydroxybutyryl-CoA dehydrogenase: HYU01_27290.
  3-Oxoadipyl-CoA <=> Succinyl-CoA. Succinyl-CoA + Acetyl-CoA <=> CoA + 3-Oxoadipyl-CoA (R00829, EC 2.3.1.16). Catalysed by acetyl-CoA acyltransferase: HYU01_25665.
  L-Galactose <=> L-Galactono-1,4-lactone. L-Galactose + NAD+ <=> L-Galactono-1,4-lactone + NADH + H+ (R07675, EC 1.1.1.122). Catalysed by D-threo-aldose 1-dehydrogenase: HYU01_16970, HYU01_24730.
  Oxaloacetate <=> L-Aspartate. L-Aspartate + 2-Oxoglutarate <=> Oxaloacetate + L-Glutamate (R00355, EC 2.6.1.1). Catalysed by aspartate aminotransferase: HYU01_07935.
  N-Acetyl-L-citrulline <=> L-Citrulline. N-Acetyl-L-citrulline + H2O <=> Acetate + L-Citrulline (R09107, EC 3.5.1.16). Catalysed by acetylornithine deacetylase: HYU01_11450.
  Anthraniloyl-CoA <=> 2-Methylquinolin-4-ol. Anthraniloyl-CoA + 2 Malonyl-CoA <=> 2-Methylquinolin-4-ol + 3 CO2 + 3 CoA (R12049, EC 2.3.1.-). Catalysed by acyl carrier protein: HYU01_19490.
  Indoleglycerol phosphate <=> Indole. Indoleglycerol phosphate <=> Indole + D-Glyceraldehyde 3-phosphate (R02340, EC 4.2.1.20). Catalysed by tryptophan synthase alpha chain: HYU01_06430; tryptophan synthase beta chain: HYU01_06425.
  2,3,4,5-Tetrahydrodipicolinate <=> LL-2,6-Diaminoheptanedioate. LL-2,6-Diaminoheptanedioate + 2-Oxoglutarate <=> 2,3,4,5-Tetrahydrodipicolinate + L-Glutamate + H2O (R07613, EC 2.6.1.83). Catalysed by LL-diaminopimelate aminotransferase: HYU01_14355.
  Acetate <=> Acetyl-CoA. ATP + Acetate + CoA <=> AMP + Diphosphate + Acetyl-CoA (R00235, EC 6.2.1.1). Catalysed by acetyl-CoA synthetase: HYU01_12670, HYU01_23860, HYU01_23945.
  5,10-Methylenetetrahydrofolate <=> 5-Methyltetrahydrofolate. 5-Methyltetrahydrofolate + NAD+ <=> 5,10-Methylenetetrahydrofolate + NADH + H+ (R07168, EC 1.5.1.54). Catalysed by methionine synthase / methylenetetrahydrofolate reductase (NADH): HYU01_21850.
  2-Oxo-3-hydroxy-4-phosphobutanoate <=> O-Phospho-4-hydroxy-L-threonine. O-Phospho-4-hydroxy-L-threonine + 2-Oxoglutarate <=> 2-Oxo-3-hydroxy-4-phosphobutanoate + L-Glutamate (R05085, EC 2.6.1.52). Catalysed by phosphoserine aminotransferase: HYU01_16290.
  L-4-Hydroxyphenylglycine + L-Arginine + L-Serine <=> Nocardicin G. 5 ATP + 3 L-4-Hydroxyphenylglycine + L-Arginine + L-Serine + H2O <=> 5 AMP + 5 Diphosphate + Nocardicin G + L-4-Hydroxyphenylglycyl-L-arginine (R10880). Catalysed by MbtH protein: HYU01_11810.
  2-Dehydro-3-deoxy-D-gluconate <=> 2-Dehydro-3-deoxy-6-phospho-D-gluconate. ATP + 2-Dehydro-3-deoxy-D-gluconate <=> ADP + 2-Dehydro-3-deoxy-6-phospho-D-gluconate (R01541, EC 2.7.1.45). Catalysed by 2-dehydro-3-deoxygluconokinase: HYU01_24815.
  D-Glyceraldehyde 3-phosphate <=> 3-Phospho-D-glycerate. D-Glyceraldehyde 3-phosphate + NADP+ + H2O <=> 3-Phospho-D-glycerate + NADPH + H+ (R01058, EC 1.2.1.9). Catalysed by glyceraldehyde-3-phosphate dehydrogenase (NADP+): HYU01_04595.
  Thiamin monophosphate <=> Thiamine. Thiamin monophosphate + H2O <=> Thiamine + Orthophosphate (R02135, EC 3.1.3.1, 3.1.3.100). Catalysed by alkaline phosphatase: HYU01_14835, HYU01_22305; ribosome biogenesis GTPase / thiamine phosphate phosphatase: HYU01_10055, HYU01_19550.
  Thiamine <=> Thiamin diphosphate. ATP + Thiamine <=> AMP + Thiamin diphosphate (R00619, EC 2.7.6.2). Catalysed by thiamine pyrophosphokinase: HYU01_19540.
  2-trans,6-trans-Farnesal <=> Farnesoic acid. 2-trans,6-trans-Farnesal + NAD+ + H2O <=> Farnesoic acid + NADH + H+ (R08146, EC 1.2.1.3). Catalysed by aldehyde dehydrogenase (NAD+): HYU01_06610, HYU01_14035, HYU01_17660.
  L-Threonine <=> 2-Oxobutanoate. L-Threonine <=> 2-Oxobutanoate + Ammonia (R00996, EC 4.3.1.19). Catalysed by threonine dehydratase: HYU01_09310, HYU01_12275.
  7,8-Dihydroneopterin 3'-triphosphate <=> 6-Pyruvoyltetrahydropterin. 7,8-Dihydroneopterin 3'-triphosphate <=> 6-Pyruvoyltetrahydropterin + Triphosphate (R04286, EC 4.2.3.12). Catalysed by 6-pyruvoyltetrahydropterin/6-carboxytetrahydropterin synthase: HYU01_06905.
  Ammonia <=> L-Glutamine. ATP + L-Glutamate + Ammonia <=> ADP + Orthophosphate + L-Glutamine (R00253, EC 6.3.1.2). Catalysed by glutamine synthetase: HYU01_18740.
  (2R)-3-Sulfolactate <=> 3-Sulfopyruvate. (2R)-3-Sulfolactate + NAD+ <=> 3-Sulfopyruvate + NADH + H+ (R07136, EC 1.1.1.37). Catalysed by malate dehydrogenase: HYU01_23570.
  L-Arginine <=> L-Ornithine + Urea. L-Arginine + H2O <=> L-Ornithine + Urea (R00551, EC 3.5.3.1). Catalysed by arginase: HYU01_00885.
  L-Aspartate 4-semialdehyde <=> L-2,4-Diaminobutanoate. L-Glutamate + L-Aspartate 4-semialdehyde <=> 2-Oxoglutarate + L-2,4-Diaminobutanoate (R06977, EC 2.6.1.76). Catalysed by diaminobutyrate-2-oxoglutarate transaminase: HYU01_16245.
  L-Tyrosine <=> 3-(4-Hydroxyphenyl)pyruvate. L-Tyrosine + 2-Oxoglutarate <=> 3-(4-Hydroxyphenyl)pyruvate + L-Glutamate (R00734, EC 2.6.1.1, 2.6.1.9). Catalysed by aspartate aminotransferase: HYU01_07935; histidinol-phosphate aminotransferase: HYU01_07800, HYU01_14635.
  3-(4-Hydroxyphenyl)pyruvate <=> Homogentisate. 3-(4-Hydroxyphenyl)pyruvate + Oxygen <=> Homogentisate + CO2 (R02521, EC 1.13.11.27). Catalysed by 4-hydroxyphenylpyruvate dioxygenase: HYU01_01285.
  Homogentisate <=> 4-Maleylacetoacetate. Homogentisate + Oxygen <=> 4-Maleylacetoacetate (R02519, EC 1.13.11.5). Catalysed by homogentisate 1,2-dioxygenase: HYU01_01295.
  Propanoyl-CoA <=> Propenoyl-CoA. Electron-transferring flavoprotein + Propanoyl-CoA <=> Reduced electron-transferring flavoprotein + Propenoyl-CoA (R04432, EC 1.3.8.1). Catalysed by butyryl-CoA dehydrogenase: HYU01_27280.
  3-Oxopropanoate <=> Acetyl-CoA. 3-Oxopropanoate + CoA + NAD+ <=> Acetyl-CoA + CO2 + NADH + H+ (R00705, EC 1.2.1.18, 1.2.1.27). Catalysed by malonate-semialdehyde dehydrogenase (acetylating) / methylmalonate-semialdehyde dehydrogenase: HYU01_11720, HYU01_12475.
  3-Oxopropanoate <=> Acetyl-CoA. 3-Oxopropanoate + CoA + NADP+ <=> Acetyl-CoA + CO2 + NADPH + H+ (R00706, EC 1.2.1.18). Catalysed by malonate-semialdehyde dehydrogenase (acetylating) / methylmalonate-semialdehyde dehydrogenase: HYU01_11720, HYU01_12475.
  O-Phospho-L-homoserine <=> L-Threonine. O-Phospho-L-homoserine + H2O <=> L-Threonine + Orthophosphate (R01466, EC 4.2.3.1). Catalysed by threonine synthase: HYU01_09865.
  Acetoacetate <=> (R)-3-Hydroxybutanoate. (R)-3-Hydroxybutanoate + NAD+ <=> Acetoacetate + NADH + H+ (R01361, EC 1.1.1.30). Catalysed by 3-hydroxybutyrate dehydrogenase: HYU01_20760.
  L-Serine <=> Pyruvate. L-Serine <=> Pyruvate + Ammonia (R00220, EC 4.3.1.17, 4.3.1.19). Catalysed by L-serine dehydratase: HYU01_16230, HYU01_21290, HYU01_21295; threonine dehydratase: HYU01_09310, HYU01_12275.
  3-Aminopropanal <=> beta-Alanine. 3-Aminopropanal + NAD+ + H2O <=> beta-Alanine + NADH + H+ (R00904, EC 1.2.1.3). Catalysed by aldehyde dehydrogenase (NAD+): HYU01_06610, HYU01_14035, HYU01_17660.
  8-Amino-7-(carboxyamino)nonanoate <=> Dethiobiotin. 8-Amino-7-(carboxyamino)nonanoate + ATP <=> Dethiobiotin + ADP + Orthophosphate (R12934, EC 6.3.3.3). Catalysed by dethiobiotin synthetase: HYU01_21200.
  UDP-N-acetyl-alpha-D-glucosamine <=> UDP-N-acetyl-2-amino-2-deoxy-D-glucuronate. UDP-N-acetyl-alpha-D-glucosamine + 2 NAD+ + H2O <=> UDP-N-acetyl-2-amino-2-deoxy-D-glucuronate + 2 NADH + 2 H+ (R00421, EC 1.1.1.136). Catalysed by UDP-N-acetyl-D-glucosamine dehydrogenase: HYU01_02695.
  Decaprenol phosphate + UDP-N-acetyl-D-glucosamine <=> GlcNAc-pyrophosphoryldecaprenol. UDP-N-acetyl-D-glucosamine + Decaprenol phosphate <=> UMP + GlcNAc-pyrophosphoryldecaprenol (R12075, EC 2.7.8.35). Catalysed by UDP-GlcNAc:undecaprenyl-phosphate/decaprenyl-phosphate GlcNAc-1-phosphate transferase: HYU01_26545.
  S-Adenosyl-L-methionine <=> S-Adenosyl-L-homocysteine. S-Adenosyl-L-methionine + DNA cytosine <=> S-Adenosyl-L-homocysteine + 5-Methylcytosine in DNA (R04858, EC 2.1.1.37). Catalysed by DNA (cytosine-5)-methyltransferase 1: HYU01_18630.
  1D-myo-Inositol 3-phosphate <=> myo-Inositol. 1D-myo-Inositol 3-phosphate + H2O <=> myo-Inositol + Orthophosphate (R01187, EC 3.1.3.25). Catalysed by myo-inositol-1(or 4)-monophosphatase: HYU01_20390.
  Glycerone <=> Glycerone phosphate. ATP + Glycerone <=> ADP + Glycerone phosphate (R01011, EC 2.7.1.29). Catalysed by triose/dihydroxyacetone kinase / FAD-AMP lyase (cyclizing): HYU01_05125, HYU01_05135.
  UDP-alpha-D-galactose <=> UDP-glucose. UDP-glucose <=> UDP-alpha-D-galactose (R00291, EC 5.1.3.2). Catalysed by UDP-glucose 4-epimerase: HYU01_02700, HYU01_26875, HYU01_27825.
  1-Acyl-sn-glycerol 3-phosphate <=> Phosphatidate. Phosphatidate + CoA <=> 1-Acyl-sn-glycerol 3-phosphate + Acyl-CoA (R02241, EC 2.3.1.51). Catalysed by 1-acyl-sn-glycerol-3-phosphate acyltransferase: HYU01_01160, HYU01_11175.
  [Lipoyl-carrier protein E2]-N6-octanoyl-L-lysine <=> Enzyme N6-(dihydrolipoyl)lysine. [Lipoyl-carrier protein E2]-N6-octanoyl-L-lysine + [Fe-S] cluster scaffold protein carrying a [4Fe-4S]2+ cluster + 2 S-Adenosyl-L-methionine + 2 Reduced [2Fe-2S] ferredoxin + 8 H+ <=> Enzyme N6-(dihydrolipoyl)lysine + [Fe-S] cluster scaffold protein + 2 Hydrogen sulfide + 4 Fe2+ + 2 L-Methionine + 2 5'-Deoxyadenosine + 2 Oxidized [2Fe-2S] ferredoxin (R12423, EC 2.8.1.8). Catalysed by lipoyl synthase: HYU01_25465.
  2,5-Dioxopentanoate <=> 2-Oxoglutarate. 2,5-Dioxopentanoate + NADP+ + H2O <=> 2-Oxoglutarate + NADPH + H+ (R00264, EC 1.2.1.3). Catalysed by aldehyde dehydrogenase (NAD+): HYU01_06610, HYU01_14035, HYU01_17660.
  1,6-Anhydro-N-acetyl-beta-muramate <=> N-Acetylmuramic acid 6-phosphate. ATP + 1,6-Anhydro-N-acetyl-beta-muramate + H2O <=> ADP + N-Acetylmuramic acid 6-phosphate (R12755, EC 2.7.1.170). Catalysed by anhydro-N-acetylmuramic acid kinase: HYU01_12255.
  Chorismate <=> Prephenate (R01715, EC 5.4.99.5). Catalysed by 3-deoxy-7-phosphoheptulonate synthase / chorismate mutase: HYU01_14645.
  Prephenate <=> Phenylpyruvate. Prephenate <=> Phenylpyruvate + H2O + CO2 (R01373, EC 4.2.1.51). Catalysed by prephenate dehydratase: HYU01_22750.
  Phenylpyruvate <=> L-Phenylalanine. L-Phenylalanine + 2-Oxoglutarate <=> Phenylpyruvate + L-Glutamate (R00694, EC 2.6.1.1, 2.6.1.9). Catalysed by aspartate aminotransferase: HYU01_07935; histidinol-phosphate aminotransferase: HYU01_07800, HYU01_14635.
  Prephenate <=> 3-(4-Hydroxyphenyl)pyruvate. Prephenate + NAD+ <=> 3-(4-Hydroxyphenyl)pyruvate + CO2 + NADH + H+ (R01728, EC 1.3.1.12). Catalysed by prephenate dehydrogenase: HYU01_14630.
  alpha-D-Glucose 6-phosphate <=> D-Glucose 1-phosphate. D-Glucose 1-phosphate <=> alpha-D-Glucose 6-phosphate (R00959, EC 5.4.2.2). Catalysed by phosphoglucomutase: HYU01_25210.
  Fe-coproporphyrin III <=> Heme. Fe-coproporphyrin III + 2 S-Adenosyl-L-methionine <=> Heme + 2 CO2 + 2 5'-Deoxyadenosine + 2 L-Methionine (R12002, EC 1.3.98.6). Catalysed by AdoMet-dependent heme synthase: HYU01_09420.
  L-Ornithine <=> D-Ornithine (R00672, EC 5.1.1.10). Catalysed by amino-acid racemase: HYU01_11085, HYU01_24385.
  L-Arogenate <=> L-Phenylalanine. L-Arogenate <=> L-Phenylalanine + H2O + CO2 (R00691, EC 4.2.1.51). Catalysed by prephenate dehydratase: HYU01_22750.
  L-Glutamate 5-semialdehyde <=> L-Glutamate. L-Glutamate 5-semialdehyde + NADP+ + H2O <=> L-Glutamate + NADPH + H+ (R13148, EC 1.2.1.88). Catalysed by 1-pyrroline-5-carboxylate dehydrogenase: HYU01_01680.
  Nitrate <=> Nitrite. Nitrate + Hydroquinone <=> Nitrite + Quinone + H2O (R09497, EC 1.7.5.1). Catalysed by nitrate reductase / nitrite oxidoreductase, alpha subunit: narZ; nitrate reductase / nitrite oxidoreductase, beta subunit: narH; nitrate reductase gamma subunit: HYU01_10645.
  Hexadecanoic acid <=> Palmitoyl-CoA. ATP + Hexadecanoic acid + CoA <=> AMP + Palmitoyl-CoA + Diphosphate (R01280, EC 6.2.1.3). Catalysed by long-chain-fatty-acid---CoA ligase: HYU01_05725, HYU01_23215.
  Ubiquinone + NADH + H+ => Ubiquinol + NAD+. Ubiquinone + NADH + H+ + 4 H+ <=> Ubiquinol + NAD+ + 4 H+ (R11945, EC 7.1.1.2). Catalysed by NADH-quinone oxidoreductase subunit A: HYU01_27065; NADH-quinone oxidoreductase subunit B: HYU01_27060; NADH-quinone oxidoreductase subunit C: HYU01_27055; NADH-quinone oxidoreductase subunit D: HYU01_27050; NADH-quinone oxidoreductase subunit H: HYU01_27045; NADH-quinone oxidoreductase subunit I: HYU01_27040; NADH-quinone oxidoreductase subunit J: HYU01_27035; NADH-quinone oxidoreductase subunit K: HYU01_27030; NADH-quinone oxidoreductase subunit L: HYU01_27025; NADH-quinone oxidoreductase subunit M: HYU01_27020; NADH-quinone oxidoreductase subunit N: HYU01_27015.
  D-Ribose 5-phosphate <=> 5-Phospho-alpha-D-ribose 1-diphosphate. ATP + D-Ribose 5-phosphate <=> AMP + 5-Phospho-alpha-D-ribose 1-diphosphate (R01049, EC 2.7.6.1). Catalysed by ribose-phosphate pyrophosphokinase: HYU01_00285.
  D-Ribose 5-phosphate + D-Glyceraldehyde 3-phosphate + L-Glutamine <=> Pyridoxal phosphate. D-Ribose 5-phosphate + D-Glyceraldehyde 3-phosphate + L-Glutamine <=> Pyridoxal phosphate + L-Glutamate + 3 H2O + Orthophosphate (R10089, EC 4.3.3.6). Catalysed by pyridoxal 5'-phosphate synthase pdxS subunit: HYU01_00080; pyridoxal 5'-phosphate synthase pdxT subunit: HYU01_00085.
  2-Oxoadipate <=> Glutaryl-CoA. 2-Oxoadipate + CoA + NAD+ <=> Glutaryl-CoA + CO2 + NADH + H+ (R01933, EC 1.2.1.-). Catalysed by dihydrolipoyl dehydrogenase: acoL, HYU01_20445, HYU01_21405; 2-oxoglutarate dehydrogenase E2 component (dihydrolipoamide succinyltransferase): HYU01_06495.
  Malonyl-[acyl-carrier protein] + Hexadecanoyl-[acp] <=> 3-Oxostearoyl-[acp]. Hexadecanoyl-[acp] + Malonyl-[acyl-carrier protein] <=> 3-Oxostearoyl-[acp] + Acyl-carrier protein + CO2 (R07762, EC 2.3.1.179). Catalysed by 3-oxoacyl-[acyl-carrier-protein] synthase II: HYU01_06110.
  3-Oxostearoyl-[acp] <=> (3R)-3-Hydroxyoctadecanoyl-[acyl-carrier protein]. 3-Oxostearoyl-[acp] + NADPH + H+ <=> (3R)-3-Hydroxyoctadecanoyl-[acyl-carrier protein] + NADP+ (R07763, EC 1.1.1.100). Catalysed by 3-oxoacyl-[acyl-carrier protein] reductase: HYU01_00975, HYU01_09280, HYU01_15780, HYU01_16600, HYU01_16860, HYU01_17665, HYU01_19165, HYU01_19495, fabG.
  (3R)-3-Hydroxyoctadecanoyl-[acyl-carrier protein] <=> (2E)-Octadecenoyl-[acp]. (3R)-3-Hydroxyoctadecanoyl-[acyl-carrier protein] <=> (2E)-Octadecenoyl-[acp] + H2O (R07764, EC 2.3.1.-, 4.2.1.-). Catalysed by 3-hydroxyacyl-[acyl-carrier-protein] dehydratase: HYU01_14360, HYU01_26890.
  (2E)-Octadecenoyl-[acp] <=> Octadecanoyl-[acyl-carrier protein]. (2E)-Octadecenoyl-[acp] + NADH + H+ <=> Octadecanoyl-[acyl-carrier protein] + NAD+ (R07765, EC 1.3.1.9). Catalysed by enoyl-[acyl-carrier protein] reductase I: HYU01_06320.
  Octanoic acid <=> [Lipoyl-carrier protein E2]-N6-octanoyl-L-lysine. ATP + Octanoic acid + Lipoyl-carrier protein E2 <=> [Lipoyl-carrier protein E2]-N6-octanoyl-L-lysine + AMP + Diphosphate (R12429, EC 6.3.1.20). Catalysed by lipoate---protein ligase: HYU01_05715.
  Retinol <=> Retinal. Retinol + NAD+ <=> Retinal + NADH + H+ (R02124, EC 1.1.1.1). Catalysed by alcohol dehydrogenase: HYU01_11080, HYU01_12840, HYU01_17450; S-(hydroxymethyl)glutathione dehydrogenase / alcohol dehydrogenase: HYU01_15435; alcohol dehydrogenase, propanol-preferring: adhP (HYU01_11305).
  CoA <=> Acyl-carrier protein. CoA + Apo-[acyl-carrier protein] <=> Adenosine 3',5'-bisphosphate + Acyl-carrier protein (R01625, EC 2.7.8.7, 2.7.8.-). Catalysed by holo-[acyl-carrier protein] synthase: HYU01_01330; 4'-phosphopantetheinyl transferase: HYU01_11820.
  Butanoyl-CoA <=> Acetoacetyl-CoA. Butanoyl-CoA + Acetoacetate <=> Butanoic acid + Acetoacetyl-CoA (R01365, EC 2.8.3.9). Catalysed by acetate CoA/acetoacetate CoA-transferase alpha subunit: HYU01_11440; acetate CoA/acetoacetate CoA-transferase beta subunit: HYU01_11445.
  Acetoacetyl-CoA <=> Acetoacetate. Acetoacetyl-CoA + Acetate <=> Acetoacetate + Acetyl-CoA (R01359, EC 2.8.3.8). Catalysed by acetate CoA/acetoacetate CoA-transferase alpha subunit: HYU01_11440; acetate CoA/acetoacetate CoA-transferase beta subunit: HYU01_11445.
  Acetoacetyl-CoA <=> (S)-3-Hydroxybutanoyl-CoA. (S)-3-Hydroxybutanoyl-CoA + NADP+ <=> Acetoacetyl-CoA + NADPH + H+ (R01976, EC 1.1.1.157). Catalysed by 3-hydroxybutyryl-CoA dehydrogenase: HYU01_27290.
  (R)-3-Hydroxybutanoyl-CoA <=> Poly-beta-hydroxybutyrate. n (R)-3-Hydroxybutanoyl-CoA <=> Poly-beta-hydroxybutyrate + n CoA (R04254, EC 2.3.1.304). Catalysed by poly[(R)-3-hydroxyalkanoate] polymerase subunit PhaC: HYU01_06770.
  3-Oxopropanoate <=> beta-Alanine. beta-Alanine + 2-Oxoglutarate <=> 3-Oxopropanoate + L-Glutamate (R00908, EC 2.6.1.19). Catalysed by 4-aminobutyrate aminotransferase / (S)-3-amino-2-methylpropionate transaminase / 5-aminovalerate transaminase: HYU01_01755.
  Propanoyl-CoA <=> Propanoyl phosphate. Propanoyl-CoA + Orthophosphate <=> Propanoyl phosphate + CoA (R00921, EC 2.3.1.8). Catalysed by phosphate acetyltransferase: eutD.
  Propanoyl-CoA <=> 2-Methylacetoacetyl-CoA. Propanoyl-CoA + Acetyl-CoA <=> CoA + 2-Methylacetoacetyl-CoA (R00927, EC 2.3.1.16). Catalysed by acetyl-CoA acyltransferase: HYU01_25665.
  Propanoyl-CoA <=> Enzyme N6-(S-propyldihydrolipoyl)lysine. Propanoyl-CoA + Enzyme N6-(dihydrolipoyl)lysine <=> CoA + Enzyme N6-(S-propyldihydrolipoyl)lysine (R10998, EC 2.3.1.168). Catalysed by 2-oxoisovalerate dehydrogenase E2 component (dihydrolipoyl transacylase): HYU01_21390.
  Fumarate <=> L-Aspartate. L-Aspartate <=> Fumarate + Ammonia (R00490, EC 4.3.1.1). Catalysed by aspartate ammonia-lyase: aspA (HYU01_03310), aspA (HYU01_09035), aspA (HYU01_15455).
  L-Glutamate <=> L-Glutamine. L-Glutamine + H2O <=> L-Glutamate + Ammonia (R00256, EC 3.5.1.2, 6.3.5.5). Catalysed by glutaminase: HYU01_02660, HYU01_15545; carbamoyl-phosphate synthase large subunit: HYU01_19675; carbamoyl-phosphate synthase small subunit: HYU01_19680; phosphoribosylformylglycinamidine synthase subunit PurQ / glutaminase: HYU01_01605.
  2-Oxoglutaramate <=> 2-Oxoglutarate. 2-Oxoglutaramate + H2O <=> 2-Oxoglutarate + Ammonia (R00269, EC 3.5.1.3). Catalysed by omega-amidase: HYU01_20780.
  L-Glutamate <=> D-Glutamate (R00260, EC 5.1.1.3). Catalysed by glutamate racemase: HYU01_04585, HYU01_23000.
  2-Oxoglutarate <=> L-Glutamate. 2 L-Glutamate + NADP+ <=> L-Glutamine + 2-Oxoglutarate + NADPH + H+ (R00114, EC 1.4.1.13). Catalysed by glutamate synthase (NADPH) large chain: HYU01_02810.
  L-Glutamate <=> (S)-1-Pyrroline-5-carboxylate. (S)-1-Pyrroline-5-carboxylate + NAD+ + 2 H2O <=> L-Glutamate + NADH + H+ (R00707, EC 1.2.1.88). Catalysed by 1-pyrroline-5-carboxylate dehydrogenase: HYU01_01680.
  2-Oxoglutarate <=> L-Glutamate. L-Glutamate + NAD+ + H2O <=> 2-Oxoglutarate + Ammonia + NADH + H+ (R00243, EC 1.4.1.2). Catalysed by glutamate dehydrogenase: HYU01_07660.
  Glyoxylate <=> Glycolate. Glycolate + NADP+ <=> Glyoxylate + NADPH + H+ (R00465, EC 1.1.1.79). Catalysed by glyoxylate/hydroxypyruvate/2-ketogluconate reductase: HYU01_25125.
  (4R)-4-Hydroxy-2-oxoglutarate <=> L-erythro-4-Hydroxyglutamate. L-erythro-4-Hydroxyglutamate + 2-Oxoglutarate <=> (4R)-4-Hydroxy-2-oxoglutarate + L-Glutamate (R05052, EC 2.6.1.1). Catalysed by aspartate aminotransferase: HYU01_07935.
  L-erythro-4-Hydroxyglutamate <=> L-1-Pyrroline-3-hydroxy-5-carboxylate. L-1-Pyrroline-3-hydroxy-5-carboxylate + NAD+ + 2 H2O <=> L-erythro-4-Hydroxyglutamate + NADH + H+ (R04444, EC 1.2.1.88). Catalysed by 1-pyrroline-5-carboxylate dehydrogenase: HYU01_01680.
  L-erythro-4-Hydroxyglutamate <=> L-1-Pyrroline-3-hydroxy-5-carboxylate. L-1-Pyrroline-3-hydroxy-5-carboxylate + NADP+ + 2 H2O <=> L-erythro-4-Hydroxyglutamate + NADPH + H+ (R04445, EC 1.2.1.88). Catalysed by 1-pyrroline-5-carboxylate dehydrogenase: HYU01_01680.
  L-erythro-4-Hydroxyglutamate <=> L-4-Hydroxyglutamate semialdehyde. L-erythro-4-Hydroxyglutamate + NADH + H+ <=> L-4-Hydroxyglutamate semialdehyde + NAD+ + H2O (R05051, EC 1.2.1.88). Catalysed by 1-pyrroline-5-carboxylate dehydrogenase: HYU01_01680.
